Novobiocin biosynthesis in Roseobacter denitrificans (strain ATCC 33942 / OCh 114)
Subsystem of Path2Models BMID000000141474, a genome-scale metabolic model of Roseobacter denitrificans (strain ATCC 33942 / OCh 114). It holds 2 reactions and 7 genes.
The model assigns no subsystems; reactions are grouped by the KEGG pathway of their KEGG reaction, so a group may be only a fragment of its pathway. Arrows are two-way because the pipeline did not curate directions.

1. L-tyrosine:2-oxoglutarate aminotransferase, EC 2.6.1.1, 2.6.1.5, 2.6.1.57, 2.6.1.9
   2-oxoglutarate + L-tyrosine zwitterion ⇌ 3-(4-hydroxyphenyl)pyruvate + L-glutamate  (intracellular)
   Genes: RD1_3892 or RD1_1752 or RD1_3388 or RD1_0935 or MetaCyc_GJIZ_875_MONOMER

2. Prephenate:NAD+ oxidoreductase(decarboxylating), EC 1.3.1.12, 1.3.1.43, 1.3.1.52
   prephenate + NAD(+) ⇌ NADH(2-) + CO(2) + 3-(4-hydroxyphenyl)pyruvate  (intracellular)
   Genes: RD1_3387 or MetaCyc_GJIZ_3191_MONOMER

Genes: RD1_3892, RD1_1752, RD1_3388, RD1_0935, MetaCyc_GJIZ_875_MONOMER, RD1_3387, MetaCyc_GJIZ_3191_MONOMER